blankName (saracardoso/Metabolic_Models): Pyruvate metabolism
Organism: Homo sapiens
34 reactions and 51 genes.

1. MAR01568, EC 1.2.1.4, 1.2.1.5
   acetaldehyde + H2O + NAD+ => acetate + 2 H+ + NADH  (cytosol)
   Genes: ALDH3B1 or ALDH3A1 or ALDH3B2 or ALDH1A3
   Evidence: PMID 11790142, 2060039, 2549038, 4387261, 8155713, 8328987
   Rhea 25295, 25294; KEGG R00710; MetaNetX MNXR95749

2. MAR04087, EC 1.1.1.38, 1.1.1.39
   malate + NAD+ => CO2 + NADH + pyruvate  (mitochondria)
   Genes: ME2 or ME3
   Evidence: PMID 15989682, 16171388, 4407365, 4778267, 7757881, 8106447
   KEGG R00214; MetaNetX MNXR101446

3. MAR04143, EC 6.4.1.1
   ATP + HCO3- + pyruvate => ADP + H+ + OAA + Pi  (mitochondria)
   Genes: PC
   Evidence: PMID 12437512, 7918683
   Rhea 20845, 20844; KEGG R00344; MetaNetX MNXR102391

4. MAR04103, EC 4.1.1.32
   GTP + OAA => CO2 + GDP + PEP  (mitochondria)
   Genes: PCK2
   Evidence: PMID 11851336, 14505680, 728402, 8325643, 8645161
   Rhea 10389, 10388; KEGG R00431; MetaNetX MNXR102487

5. MAR04280, EC 1.1.1.27
   H+ + NADH + pyruvate <=> L-lactate + NAD+  (mitochondria)
   Genes: LDHB or LDHA or UEVLD or LDHC or LDHAL6A or LDHAL6B
   Evidence: PMID 12042361, 17045662, 7449128, 9927705, 18253497
   KEGG R00703; MetaNetX MNXR101040

6. MAR04089, EC 1.1.1.38, 1.1.1.40
   malate + NADP+ => CO2 + NADPH + pyruvate  (cytosol)
   Genes: RWDD2A or ME1
   Evidence: PMID 15989682, 16171388, 1935931, 4407365, 4778267, 7757881, 8106447
   KEGG R00216; MetaNetX MNXR101443

7. MAR08512, EC 1.1.2.4
   D-lactate + NAD+ <=> H+ + NADH + pyruvate  (cytosol)
   Genes: LDHD
   KEGG R00704; MetaNetX MNXR101037

8. MAR04091, EC 1.1.1.38, 1.1.1.40
   malate + NADP+ => CO2 + NADPH + pyruvate  (mitochondria)
   Genes: ME2 or ME3
   Evidence: PMID 15989682, 16171388, 1935931, 4407365, 4778267, 7757881, 8106447
   KEGG R00216; MetaNetX MNXR101443

9. MAR04093, EC 3.1.2.1
   acetyl-CoA + H2O => acetate + CoA + H+  (cytosol)
   Genes: ACOT12
   Evidence: PMID 11322891, 12545200, 16951743, 34392, 6151837, 7696329
   Rhea 20290, 20289; KEGG R00227; MetaNetX MNXR95363

10. MAR04095, EC 3.1.2.1
   acetyl-CoA + H2O => acetate + CoA + H+  (mitochondria)
   Genes: ACOT12
   Evidence: PMID 11322891, 12545200, 16951743, 34392, 6151837, 7696329
   Rhea 20290, 20289; KEGG R00227; MetaNetX MNXR95363

11. MAR04101, EC 4.1.1.32
   GTP + OAA => CO2 + GDP + PEP  (cytosol)
   Genes: PCK1
   Evidence: PMID 11851336, 14505680, 728402, 8325643, 8645161
   Rhea 10389, 10388; KEGG R00431; MetaNetX MNXR102487

12. MAR04193, EC 2.7.1.40
   CDP + H+ + PEP => CTP + pyruvate  (cytosol)
   Genes: PKM or PKLR
   Evidence: PMID 1009117, 7154942
   Rhea 56954, 56952; KEGG R00572; MetaNetX MNXR103373

13. MAR08498
   acetone + H+ + NADPH + O2 => H2O + hydroxyacetone + NADP+  (cytosol)
   Genes: CYP2E1
   MetaNetX MNXR95423

14. MAR08499
   H+ + hydroxyacetone + NADPH + O2 => 2 H2O + methylglyoxal + NADP+  (cytosol)
   Genes: CYP2E1
   MetaNetX MNXR95422

15. MAR03853, EC 4.4.1.5
   GSH + methylglyoxal => (R)-S-lactoylglutathione  (cytosol)
   Genes: GLO1 or GLOD4
   Rhea 19071, 19069; KEGG R02530; MetaNetX MNXR100355

16. MAR03857, EC 3.1.2.6
   (R)-S-lactoylglutathione + H2O => D-lactate + GSH + H+  (cytosol)
   Genes: HAGH or HAGHL
   KEGG R01736; MetaNetX MNXR100353

17. MAR03859, EC 1.1.2.4
   D-lactate [cytosol] + 2 ferricytochrome C [mitochondria] => 2 ferrocytochrome C [mitochondria] + 2 H+ [cytosol] + pyruvate [cytosol]
   Genes: LDHD or CYB5D1
   KEGG R00197; MetaNetX MNXR106428

18. MAR08502, EC 1.1.1.1
   (R)-S-lactoylglutathione + H+ + NADH <=> D-lactaldehyde + GSH + NAD+  (cytosol)
   Genes: ADHFE1 or ADH6 or ADH1A or ADH7 or ADH1B or ADH5 or ADH4 or ADH1C
   KEGG R03082; MetaNetX MNXR101009

19. MAR08504, EC 1.2.1.3
   D-lactaldehyde + H2O + NAD+ => D-lactate + 2 H+ + NADH  (cytosol)
   Genes: ALDH3A2 or ALDH2 or ALDH1B1 or ALDH9A1 or ALDH7A1
   KEGG R01735; MetaNetX MNXR101019

20. MAR08509, EC 1.1.1.21, 1.1.1.2
   D-lactaldehyde + H+ + NADPH => NADP+ + propane-1,2-diol  (cytosol)
   Genes: AKR7A2 or AKR1B1 or AKR1A1
   MetaNetX MNXR103108

21. MAR08507
   NAD+ + propane-1,2-diol => D-lactaldehyde + H+ + NADH  (cytosol)
   Genes: ADHFE1 or ADH6 or PTGR3 or ADH1A or ADH7 or ADH1B or ADH5 or ADH4 or ADH1C
   MetaNetX MNXR95713

22. MAR08508
   NAD+ + propane-1,2-diol => H+ + lactaldehyde + NADH  (cytosol)
   Genes: ADHFE1 or ADH6 or PTGR3 or ADH1A or ADH7 or ADH1B or ADH5 or ADH4 or ADH1C
   MetaNetX MNXR95714

23. MAR03855, EC 1.1.1.21
   H+ + lactaldehyde + NADPH => NADP+ + propane-1,2-diol  (cytosol)
   Genes: AKR1B1 or AKR1B10
   KEGG R02577; MetaNetX MNXR107414

24. MAR08503, EC 1.2.1.4, 1.2.1.5
   H2O + lactaldehyde + NAD+ => 2 H+ + L-lactate + NADH  (cytosol)
   Genes: ALDH3B1 or ALDH3A2 or ALDH3A1 or ALDH3B2 or ALDH9A1 or ALDH7A1 or ALDH1A3
   MetaNetX MNXR101018

25. MAR08514, EC 1.1.2.4
   2 ferricytochrome C [mitochondria] + L-lactate [cytosol] => 2 ferrocytochrome C [mitochondria] + 2 H+ [cytosol] + pyruvate [cytosol]
   Genes: LDHD or CYB5D1
   KEGG R00196

26. MAR03854, EC 1.1.1.21
   H+ + methylglyoxal + NADH => lactaldehyde + NAD+  (cytosol)
   Genes: AKR1B1 or AKR1B10
   KEGG R02531; MetaNetX MNXR95715

27. MAR08497, EC 1.1.1.21, 1.1.1.2
   H+ + methylglyoxal + NADPH => hydroxyacetone + NADP+  (cytosol)
   Genes: AKR7A2 or AKR1B1 or AKR1A1
   Rhea 27988, 27986; KEGG R02528; MetaNetX MNXR95788

28. MAR08500, EC 1.1.1.21, 1.1.1.2
   H+ + hydroxyacetone + NADPH => NADP+ + propane-1,2-diol  (cytosol)
   Genes: AKR7A2 or AKR1B1 or AKR1A1
   MetaNetX MNXR95789

29. MAR08501, EC 1.1.1.79, 1.1.1.81
   H+ + methylglyoxal + NADPH => D-lactaldehyde + NADP+  (cytosol)
   Genes: GRHPR
   MetaNetX MNXR101007

30. MAR08506, EC 1.2.1.3
   H2O + lactaldehyde + NAD+ => 2 H+ + L-lactate + NADH  (mitochondria)
   Genes: ALDH3A2 or ALDH2 or ALDH1B1 or ALDH9A1 or ALDH7A1
   MetaNetX MNXR101018

31. MAR08511, EC 3.1.2.6
   (R)-S-lactoylglutathione + H2O => D-lactate + GSH + H+  (mitochondria)
   Genes: HAGH or HAGHL
   KEGG R01736; MetaNetX MNXR100353

32. MAR08516
   DHAP => methylglyoxal + Pi  (cytosol)
   Genes: AUH
   Rhea 17938, 17937; KEGG R01016; MetaNetX MNXR101551

33. MAR08517, EC 4.2.3.3
   GAP => methylglyoxal + Pi  (cytosol)
   KEGG R01016; MetaNetX MNXR101551, MNXR101552

34. Lactaldehyde Dehydrogenase, Mitochondrial (MAR01474), EC 1.2.1.3
   H2O + NAD+ + D-lactaldehyde => D-lactate + 2 H+ + NADH  (mitochondria)
   Genes: ALDH18A1 or ALDH2 or ALDH5A1 or ALDH6A1 or ALDH1B1 or ALDH4A1
   Evidence: PMID 15987839, 2296157, 6487654
   MetaNetX MNXR101019